Organism: Homo sapiens
Category: Metabolite Pathway / Metabolic

Description
A triglyceride (TG, triacylglycerol, TAG, or triacylglyceride) is an ester derived from glycerol and three fatty acids. Triglycerides are the main constituents of body fat in humans and other animals, as well as vegetable fat. They are also present in the blood to enable the bidirectional transference of adipose fat and blood glucose from the liver, and are a major component of human skin oils. (Wikipedia) De novo biosynthesis of triglycerides is also known as the phosphatidic acid pathway, and it is mainly associated with the liver and adipose tissue. All membrane-localized enzymes are coloured dark green in the image. First, dihydroxyacetone phosphate (or glycerone phosphate) from glycolysis is used by the cytosolic enzyme glycerol-3-phosphate dehydrogenase [NAD(+)] to synthesize sn-glycerol 3-phosphate. Second, the mitochondrial outer membrane enzyme glycerol-3-phosphate acyltransferase esterifies an acyl-group to the sn-1 position of sn-glycerol 3-phosphate to form 1-acyl-sn-glycerol 3-phosphate (lysophosphatidic acid or LPA). The next three steps are localized to the endoplasmic reticulum membrane. The enzyme 1-acyl-sn-glycerol-3-phosphate acyltransferase converts LPA into phosphatidic acid (1,2-diacyl-sn-glycerol 3-phosphate) by esterifying an acyl-group to the sn-2 position of the glycerol backbone. Next, magnesium-dependent phosphatidate phosphatase catalyzes the conversion of phosphatidic acid into diacylglycerol. Last, the enzyme diacylglycerol O-acyltransferase synthesizes triacylglycerol from diacylglycerol and a fatty acyl-CoA.

Proteins
Glycerol-3-phosphate acyltransferase 1, mitochondrial (GPAM, Q9HCL2); Glycerol-3-phosphate dehydrogenase [NAD(+)], cytoplasmic (GPD1, P21695); 1-acyl-sn-glycerol-3-phosphate acyltransferase alpha (AGPAT1, Q99943); Diacylglycerol O-acyltransferase 1 (DGAT1, O75907); Phosphatidate phosphatase LPIN1 (LPIN1, Q14693)

Metabolites
Coenzyme A; DG(i-21:0/i-18:0/0:0); Dihydroxyacetone phosphate; Glycerol 3-phosphate; Hydrogen Ion; Isoheneicosanoyl-CoA; Isooctadecanoyl-CoA; Isotridecanoyl-CoA; LPA(i-21:0/0:0); NAD; NADH; PA(i-21:0/i-18:0); Phosphate; TG(i-21:0/i-18:0/i-13:0); Water

Reactions and transport
1. NADH + Dihydroxyacetone phosphate + Hydrogen Ion => NAD + Glycerol 3-phosphate; catalysed by Glycerol-3-phosphate dehydrogenase [NAD(+)], cytoplasmic (GPD1)
2. Isoheneicosanoyl-CoA + Glycerol 3-phosphate => Coenzyme A + LPA(i-21:0/0:0); catalysed by Glycerol-3-phosphate acyltransferase 1, mitochondrial (GPAM)
3. Isooctadecanoyl-CoA + LPA(i-21:0/0:0) => Coenzyme A + PA(i-21:0/i-18:0); catalysed by 1-acyl-sn-glycerol-3-phosphate acyltransferase alpha (AGPAT1)
4. Water + PA(i-21:0/i-18:0) => DG(i-21:0/i-18:0/0:0) + Phosphate; catalysed by Phosphatidate phosphatase LPIN1 (LPIN1)
5. DG(i-21:0/i-18:0/0:0) + Isotridecanoyl-CoA => Coenzyme A + TG(i-21:0/i-18:0/i-13:0); catalysed by Diacylglycerol O-acyltransferase 1 (DGAT1)

Linked pathways
Glycolysis via Dihydroxyacetone phosphate

References
PMID 18238778, PMID 21873652, PMID 16214399, PMID 8944226, PMID 24549054, PMID 7772607, PMID 14702039, PMID 17974005

Pathway: De Novo Triacylglycerol Biosynthesis TG(i-21:0/i-18:0/i-13:0) (SMP0041423, PW042327)